Organism: Homo sapiens
Category: Metabolic

Summary
A triglyceride (TG, triacylglycerol, TAG, or triacylglyceride) is an ester derived from glycerol and three fatty acids. Triglycerides are the main constituents of body fat in humans and other animals, as well as vegetable fat. They are also present in the blood to enable the bidirectional transference of adipose fat and blood glucose from the liver, and are a major component of human skin oils. (Wikipedia) De novo biosynthesis of triglycerides is also known as the phosphatidic acid pathway, and it is mainly associated with the liver and adipose tissue. All membrane-localized enzymes are coloured dark green in the image. First, dihydroxyacetone phosphate (or glycerone phosphate) from glycolysis is used by the cytosolic enzyme glycerol-3-phosphate dehydrogenase [NAD(+)] to synthesize sn-glycerol 3-phosphate. Second, the mitochondrial outer membrane enzyme glycerol-3-phosphate acyltransferase esterifies an acyl-group to the sn-1 position of sn-glycerol 3-phosphate to form 1-acyl-sn-glycerol 3-phosphate (lysophosphatidic acid or LPA). The next three steps are localized to the endoplasmic reticulum membrane. The enzyme 1-acyl-sn-glycerol-3-phosphate acyltransferase converts LPA into phosphatidic acid (1,2-diacyl-sn-glycerol 3-phosphate) by esterifying an acyl-group to the sn-2 position of the glycerol backbone. Next, magnesium-dependent phosphatidate phosphatase catalyzes the conversion of phosphatidic acid into diacylglycerol. Last, the enzyme diacylglycerol O-acyltransferase synthesizes triacylglycerol from diacylglycerol and a fatty acyl-CoA.

Proteins
Glycerol-3-phosphate acyltransferase 1, mitochondrial (GPAM, Q9HCL2); Glycerol-3-phosphate dehydrogenase [NAD(+)], cytoplasmic (GPD1, P21695); 1-acyl-sn-glycerol-3-phosphate acyltransferase alpha (AGPAT1, Q99943); Diacylglycerol O-acyltransferase 1 (DGAT1, O75907); Phosphatidate phosphatase LPIN1 (LPIN1, Q14693)

Metabolites
Clupanodonoyl-CoA; Coenzyme A; DG(18:4(6Z,9Z,12Z,15Z)/22:0/0:0); Dihydroxyacetone phosphate; Docosanoyl-CoA; Glycerol 3-phosphate; Hydrogen Ion; LPA(18:4(6Z,9Z,12Z,15Z)/0:0); NAD; NADH; PA(18:4(6Z,9Z,12Z,15Z)/22:0); Phosphate; Stearidonoyl-CoA; TG(18:4(6Z,9Z,12Z,15Z)/22:0/22:5(7Z,10Z,13Z,16Z,19Z)); Water

Reactions and transport
1. NADH + Dihydroxyacetone phosphate + Hydrogen Ion => NAD + Glycerol 3-phosphate; enzyme: Glycerol-3-phosphate dehydrogenase [NAD(+)], cytoplasmic (GPD1)
2. Glycerol 3-phosphate + Stearidonoyl-CoA => Coenzyme A + LPA(18:4(6Z,9Z,12Z,15Z)/0:0); enzyme: Glycerol-3-phosphate acyltransferase 1, mitochondrial (GPAM)
3. Docosanoyl-CoA + LPA(18:4(6Z,9Z,12Z,15Z)/0:0) => Coenzyme A + PA(18:4(6Z,9Z,12Z,15Z)/22:0); enzyme: 1-acyl-sn-glycerol-3-phosphate acyltransferase alpha (AGPAT1)
4. Water + PA(18:4(6Z,9Z,12Z,15Z)/22:0) => DG(18:4(6Z,9Z,12Z,15Z)/22:0/0:0) + Phosphate; enzyme: Phosphatidate phosphatase LPIN1 (LPIN1)
5. Clupanodonoyl-CoA + DG(18:4(6Z,9Z,12Z,15Z)/22:0/0:0) => Coenzyme A + TG(18:4(6Z,9Z,12Z,15Z)/22:0/22:5(7Z,10Z,13Z,16Z,19Z)); enzyme: Diacylglycerol O-acyltransferase 1 (DGAT1)

Linked pathways
Glycolysis via Dihydroxyacetone phosphate

References
PMID 18238778, PMID 21873652, PMID 16214399, PMID 8944226, PMID 24549054, PMID 7772607, PMID 14702039, PMID 17974005

Pathway: De Novo Triacylglycerol Biosynthesis TG(18:4(6Z,9Z,12Z,15Z)/22:0/22:5(7Z,10Z,13Z,16Z,19Z)) (SMP0025796, PW026671)